Pseudomonas_aeruginosa_BLD18_SEED_model (liaochen1988/Source_code_for_Pseudomonas_Metabolomics_Paper): Glycine, serine and threonine metabolism
Organism: Pseudomonas aeruginosa
32 reactions and 58 genes.
The model file names no subsystems; reactions are grouped by the subsystem or pathway that their identifiers have in BiGG, VMH, KEGG or MetaCyc, so a group may be only a fragment of its pathway.

reaction | equation | compartment | EC | gene rule | PMID
rxn00337_c0: ATP:L-aspartate 4-phosphotransferase | ATP + L-Aspartate <=> ADP + 4-Phospho-L-aspartate | cytosol_0 | 2.7.2.4 | fig|287.6643.peg.4872 | -
rxn01643_c0: L-Aspartate-4-semialdehyde:NADP+ oxidoreductase (phosphorylating) | NADPH + H+ + 4-Phospho-L-aspartate => NADP + Phosphate + L-Aspartate4-semialdehyde | cytosol_0 | 1.2.1.11 | fig|287.6643.peg.1989 or fig|287.6643.peg.1989 | -
rxn01301_c0: L-Homoserine:NAD+ oxidoreductase | NAD + L-Homoserine <=> NADH + H+ + L-Aspartate4-semialdehyde | cytosol_0 | 1.1.1.3 | fig|287.6643.peg.1348 or fig|287.6643.peg.1348 | -
rxn01302_c0: L-Homoserine:NADP+ oxidoreductase | NADP + L-Homoserine <=> NADPH + H+ + L-Aspartate4-semialdehyde | cytosol_0 | 1.1.1.3 | fig|287.6643.peg.1348 or fig|287.6643.peg.1348 | -
rxn01102_c0: ATP:(R)-glycerate 3-phosphotransferase | ATP + Glycerate <=> ADP + H+ + 3-Phosphoglycerate | cytosol_0 | 2.7.1.31 | fig|287.6643.peg.4252 or fig|287.6643.peg.4722 or fig|287.6643.peg.6566 | -
rxn01101_c0: 3-Phospho-D-glycerate:NAD+ 2-oxidoreductase | NAD + 3-Phosphoglycerate <=> NADH + H+ + 3-Phosphonooxypyruvate | cytosol_0 | 1.1.1.95 | fig|287.6643.peg.4458 or fig|287.6643.peg.376 | -
rxn02914_c0: 3-Phosphoserine:2-oxoglutarate aminotransferase | 2-Oxoglutarate + phosphoserine <=> L-Glutamate + 3-Phosphonooxypyruvate | cytosol_0 | 2.6.1.52 | fig|287.6643.peg.1946 | -
rxn01013_c0: D-Glycerate:NADP+ 2-oxidoreductase | NADP + Glycerate <=> NADPH + H+ + Hydroxypyruvate | cytosol_0 | 1.1.1.79, 1.1.1.81 | fig|287.6643.peg.1156 or fig|287.6643.peg.1156 | -
rxn01011_c0: D Glycerate NAD 2 oxidoreductase | NAD + Glycerate <=> NADH + H+ + Hydroxypyruvate | cytosol_0 | 1.1.1.26, 1.1.1.29, 1.1.1.81 | fig|287.6643.peg.1156 or fig|287.6643.peg.1156 or fig|287.6643.peg.5523 or fig|287.6643.peg.1156 | -
rxn01300_c0: ATP:L-homoserine O-phosphotransferase | ATP + L-Homoserine <=> ADP + H+ + O-Phospho-L-homoserine | cytosol_0 | 2.7.1.39 | fig|287.6643.peg.3979 or fig|287.6643.peg.6545 | -
rxn01069_c0: O phospho L homoserine phosphate lyase adding waterL threonine forming | H2O + O-Phospho-L-homoserine => Phosphate + L-Threonine | cytosol_0 | 4.2.3.1, 4.2.99.2 | fig|287.6643.peg.1349 | -
rxn00737_c0: L threonine ammonia lyase 2 oxobutanoate forming | L-Threonine => NH3 + 2-Oxobutyrate | cytosol_0 | 4.3.1.19 | fig|287.6643.peg.4427 or fig|287.6643.peg.392 | -
rxn00541_c0: L threonine acetaldehyde lyase glycine forming | L-Threonine <=> Glycine + Acetaldehyde | cytosol_0 | 4.1.2.5 | fig|287.6643.peg.4874 or fig|287.6643.peg.6458 | -
rxn00692_c0: 5,10-Methylenetetrahydrofolate:glycine hydroxymethyltransferase | H2O + Glycine + 5-10-Methylenetetrahydrofolate <=> L-Serine + Tetrahydrofolate | cytosol_0 | 2.1.2.1 | (fig|287.6643.peg.5493 or fig|287.6643.peg.6460 or fig|287.6643.peg.3093) or fig|287.6643.peg.1540 | -
rxn00165_c0: L-serine ammonia-lyase | L-Serine => NH3 + Pyruvate | cytosol_0 | 4.2.1.13, 4.3.1.17, 4.3.1.19 | (fig|287.6643.peg.3094 or fig|287.6643.peg.6424) and (fig|287.6643.peg.3094 or fig|287.6643.peg.6424) | -
rxn05909_c0: L serine hydro lyase adding hydrogen sulfide L cysteine forming | L-Serine + H+ + H2S <=> H2O + L-Cysteine | cytosol_0 | 4.2.1.22 | fig|287.6643.peg.463 | -
rxn01964_c0: L serine hydro lyase adding 1 C indol 3 ylglycerol 3 phosphate L tryptophan and glyceraldehyde 3 phosphate forming | L-Serine + Indoleglycerol phosphate => H2O + L-Tryptophan + Glyceraldehyde3-phosphate | cytosol_0 | 4.2.1.20 | (fig|287.6643.peg.36 and fig|287.6643.peg.37) or fig|287.6643.peg.6252 | -
rxn06600_c0: S aminomethyldihydrolipoylprotein 6S tetrahydrofolate aminomethyltransferase ammonia forming | Tetrahydrofolate + S-Aminomethyldihydrolipoylprotein => NH3 + 5-10-Methylenetetrahydrofolate + Dihydrolipolprotein | cytosol_0 | 2.1.2.10 | ((fig|287.6643.peg.3095 or fig|287.6643.peg.6222) and (fig|287.6643.peg.6221 or fig|287.6643.peg.3090)) or fig|287.6643.peg.4830 | -
rxn06493_c0: dihydrolipoylprotein:NAD+ oxidoreductase | NAD + Dihydrolipolprotein <=> NADH + H+ + Lipoylprotein | cytosol_0 | 1.8.1.4 | fig|287.6643.peg.5747 or ((fig|287.6643.peg.3090 or fig|287.6643.peg.6221) and (fig|287.6643.peg.3091 or fig|287.6643.peg.3092 or fig|287.6643.peg.6220)) or (unknown gene and (fig|287.6643.peg.6221 or fig|287.6643.peg.3090) and unknown gene) | -
rxn06377_c0: glycine lipoylprotein oxidoreductase decarboxylating and acceptor aminomethylating | Glycine + H+ + Lipoylprotein => CO2 + S-Aminomethyldihydrolipoylprotein | cytosol_0 | 1.4.4.2 | fig|287.6643.peg.3092 or fig|287.6643.peg.3091 or fig|287.6643.peg.6220 | -
rxn00269_c0: glycine oxygen oxidoreductase deaminating | H2O + O2 + Glycine => NH3 + H2O2 + Glyoxalate | cytosol_0 | 1.4.3.19, 1.4.3.2, 1.4.3.3 | fig|287.6643.peg.5435 | -
rxn00404_c0: L-Arginine:glycine amidinotransferase | Glycine + L-Arginine <=> Ornithine + Glycocyamine | cytosol_0 | 2.1.4.1 | fig|287.6643.peg.2506 | -
rxn00599_c0: Succinyl-CoA:glycine C-succinyl-transferase(decarboxylating) | Succinyl-CoA + Glycine + H+ => CoA + CO2 + 5-Aminolevulinate | cytosol_0 | 2.3.1.37 | unknown gene | -
rxn00420_c0: O phospho L serine phosphohydrolase | H2O + phosphoserine => Phosphate + L-Serine | cytosol_0 | 3.1.3.3 | fig|287.6643.peg.1854 or fig|287.6643.peg.397 or fig|287.6643.peg.5883 or fig|287.6643.peg.3979 or fig|287.6643.peg.4617 or fig|287.6643.peg.6599 or fig|287.6643.peg.6334 | -
rxn12191_c0: rxn12191 | NADP + Choline <=> NADPH + H+ + Betaine aldehyde | cytosol_0 | 1.1.1.-, 1.1.1.1 | fig|287.6643.peg.4613 or fig|287.6643.peg.3494 or fig|287.6643.peg.6472 or fig|287.6643.peg.6193 or fig|287.6643.peg.3281 or fig|287.6643.peg.3630 | -
rxn01867_c0: p-cumic alcohol:NAD+ oxidoreductase | H2O + NAD + Betaine aldehyde => NADH + 2 H+ + BET | cytosol_0 | 1.2.1.8 | fig|287.6643.peg.6417 | -
rxn01868_c0: p-Cumic alcohol:NADP+ oxidoreductase | H2O + NADP + Betaine aldehyde => NADPH + 2 H+ + BET | cytosol_0 | 1.2.1.8 | fig|287.6643.peg.6417 | -
rxn10770_c0: choline dehydrogenase | NAD + Choline <=> NADH + H+ + Betaine aldehyde | cytosol_0 | 1.1.1.1 | fig|287.6643.peg.6416 or (fig|287.6643.peg.6472 or fig|287.6643.peg.3494 or fig|287.6643.peg.4613 or fig|287.6643.peg.3630 or fig|287.6643.peg.3281 or fig|287.6643.peg.6193) | -
rxn00742_c0: L cystathionine cysteine lyase deaminating 2 oxobutanoate forming | H2O + Cystathionine => NH3 + L-Cysteine + 2-Oxobutyrate | cytosol_0 | 4.4.1.1 | fig|287.6643.peg.464 | -
rxn00166_c0: D-serine ammonia-lyase | D-Serine => NH3 + Pyruvate | cytosol_0 | 4.3.1.18 | fig|287.6643.peg.1741 | -
rxn01142_c0: Creatine amidinohydrolase | H2O + Creatine <=> Urea + Sarcosine | cytosol_0 | 3.5.3.3 | fig|287.6643.peg.4331 | -
rxn00433_c0: Sarcosine:oxygen oxidoreductase (demethylating) | H2O + O2 + Sarcosine => H2O2 + Glycine + Formaldehyde | cytosol_0 | 1.5.3.1 | fig|287.6643.peg.6463 and fig|287.6643.peg.6461 | -

Genes: fig|287.6643.peg.6417, fig|287.6643.peg.3094, fig|287.6643.peg.6424, fig|287.6643.peg.5747, fig|287.6643.peg.3090, fig|287.6643.peg.6221, fig|287.6643.peg.3091, fig|287.6643.peg.3092, fig|287.6643.peg.6220, fig|287.6643.peg.4872, fig|287.6643.peg.4252, fig|287.6643.peg.4722, fig|287.6643.peg.6566, fig|287.6643.peg.5493, fig|287.6643.peg.6460, fig|287.6643.peg.3093, fig|287.6643.peg.1540, fig|287.6643.peg.5435, fig|287.6643.peg.6463, fig|287.6643.peg.6461, fig|287.6643.peg.1348, fig|287.6643.peg.1989, fig|287.6643.peg.4427, fig|287.6643.peg.392, fig|287.6643.peg.1156, fig|287.6643.peg.3979, fig|287.6643.peg.6545, fig|287.6643.peg.2506, fig|287.6643.peg.1854, fig|287.6643.peg.397, fig|287.6643.peg.5883, fig|287.6643.peg.4617, fig|287.6643.peg.6599, fig|287.6643.peg.6334, fig|287.6643.peg.4613, fig|287.6643.peg.3494, fig|287.6643.peg.6472, fig|287.6643.peg.6193, fig|287.6643.peg.3281, fig|287.6643.peg.3630, fig|287.6643.peg.1349, fig|287.6643.peg.463, fig|287.6643.peg.4458, fig|287.6643.peg.376, fig|287.6643.peg.3095, fig|287.6643.peg.6222, fig|287.6643.peg.4830, fig|287.6643.peg.464, fig|287.6643.peg.1741, fig|287.6643.peg.4874, fig|287.6643.peg.6458, fig|287.6643.peg.4331, fig|287.6643.peg.5523, fig|287.6643.peg.6416, fig|287.6643.peg.36, fig|287.6643.peg.37, fig|287.6643.peg.6252, fig|287.6643.peg.1946